# Pyrimidine metabolism - Helicobacter pylori SJM180
KEGG pathway hpm00240
Organism: Helicobacter pylori SJM180 (Prokaryotes > Bacteria > Campylobacterota > Helicobacter)
Genes are placed on KEGG's reference pathway by orthology. The organism may not use every step.
Class: Metabolism > Nucleotide metabolism

Pyrimidine deoxyribonucleotide biosynthesis, UDP => dTTP (module M00938, complete in this genome):
Step 1: UDP => dUDP. dUDP + Thioredoxin disulfide + H2O <=> Thioredoxin + UDP (R02018, EC 1.17.4.1). Catalysed by ribonucleoside-diphosphate reductase alpha chain: HPSJM_03460; ribonucleoside-diphosphate reductase beta chain: nrdF (HPSJM_05375).
Step 2: dUDP <=> dUTP. ATP + dUDP <=> ADP + dUTP (R02331, EC 2.7.4.6). Catalysed by nucleoside-diphosphate kinase: ndk (HPSJM_01075).
Step 3: dUTP => dUMP. dUTP + H2O <=> dUMP + Diphosphate (R02100, EC 3.6.1.23). Catalysed by dUTP diphosphatase: dut (HPSJM_04390).
Step 4: dUMP => dTMP. 5,10-Methylenetetrahydrofolate + dUMP + NADPH + H+ <=> Tetrahydrofolate + dTMP + NADP+ (R06613, EC 2.1.1.148). Catalysed by thymidylate synthase (FAD): thyX (HPSJM_07820).
Step 5: dTMP => dTDP. ATP + dTMP <=> ADP + dTDP (R02094, EC 2.7.4.9). Catalysed by dTMP kinase: tmk (HPSJM_07515).
Step 6: dTDP <=> dTTP. ATP + dTDP <=> ADP + dTTP (R02093, EC 2.7.4.6). Catalysed by nucleoside-diphosphate kinase: ndk.

Pyrimidine ribonucleotide biosynthesis, UMP => UDP/UTP,CDP/CTP (module M00052, complete in this genome):
Step 1: UMP <=> UDP. ATP + UMP <=> ADP + UDP (R00158, EC 2.7.4.22). Catalysed by uridylate kinase: pyrH (HPSJM_03940).
Step 2: UDP <=> UTP. ATP + UDP <=> ADP + UTP (R00156, EC 2.7.4.6). Catalysed by nucleoside-diphosphate kinase: ndk.
Step 3: UTP => CTP. ATP + UTP + Ammonia <=> ADP + Orthophosphate + CTP (R00571, EC 6.3.4.2). Catalysed by CTP synthase: pyrG (HPSJM_01830). Alternatively: ATP + UTP + L-Glutamine + H2O <=> ADP + Orthophosphate + CTP + L-Glutamate (R00573, EC 6.3.4.2). Catalysed by CTP synthase: pyrG.
Step 4: CTP <=> CDP. ATP + CDP <=> ADP + CTP (R00570, EC 2.7.4.6). Catalysed by nucleoside-diphosphate kinase: ndk.

Deoxyribonucleotide biosynthesis, ADP/GDP/CDP/UDP => dATP/dGTP/dCTP/dUTP (module M00053, complete in this genome):
Step 1: ADP => dADP. dADP + Thioredoxin disulfide + H2O <=> Thioredoxin + ADP (R02017, EC 1.17.4.1). Catalysed by ribonucleoside-diphosphate reductase alpha chain: HPSJM_03460; ribonucleoside-diphosphate reductase beta chain: nrdF.
Step 2: dADP => dATP. ATP + dADP <=> ADP + dATP (R01137, EC 2.7.4.6). Catalysed by nucleoside-diphosphate kinase: ndk.
Step 3: New starting compound: GDP => dGDP. dGDP + Thioredoxin disulfide + H2O <=> GDP + Thioredoxin (R02019, EC 1.17.4.1). Catalysed by ribonucleoside-diphosphate reductase alpha chain: HPSJM_03460; ribonucleoside-diphosphate reductase beta chain: nrdF.
Step 4: dGDP => dGTP. ATP + dGDP <=> ADP + dGTP (R01857, EC 2.7.4.6). Catalysed by nucleoside-diphosphate kinase: ndk.
Step 5: New starting compound: CDP => dCDP. dCDP + Thioredoxin disulfide + H2O <=> Thioredoxin + CDP (R02024, EC 1.17.4.1). Catalysed by ribonucleoside-diphosphate reductase alpha chain: HPSJM_03460; ribonucleoside-diphosphate reductase beta chain: nrdF.
Step 6: dCDP <=> dCTP. ATP + dCDP <=> ADP + dCTP (R02326, EC 2.7.4.6). Catalysed by nucleoside-diphosphate kinase: ndk.
Step 7: New starting compound: UDP => dUDP. Reaction R02018 (HPSJM_03460, nrdF), as in step 1 of module M00938.
Step 8: dUDP <=> dUTP. Reaction R02331 (ndk), as in step 2 of module M00938.

De novo pyrimidine biosynthesis, glutamine (+ PRPP) => UMP (module M00051, partly present):
Step 1: L-Glutamine => Carbamoyl phosphate. 2 ATP + L-Glutamine + HCO3- + H2O <=> 2 ADP + Orthophosphate + L-Glutamate + Carbamoyl phosphate (R00575, EC 6.3.5.5). Catalysed by carbamoyl-phosphate synthase large subunit: carB (HPSJM_04680); carbamoyl-phosphate synthase small subunit: HPSJM_06175.
Step 2: Carbamoyl phosphate => N-Carbamoyl-L-aspartate. Carbamoyl phosphate + L-Aspartate <=> Orthophosphate + N-Carbamoyl-L-aspartate (R01397, EC 2.1.3.2). Catalysed by aspartate carbamoyltransferase catalytic subunit: pyrB (HPSJM_01925).
Step 3: N-Carbamoyl-L-aspartate <=> (S)-Dihydroorotate. (S)-Dihydroorotate + H2O <=> N-Carbamoyl-L-aspartate (R01993, EC 3.5.2.3). Catalysed by dihydroorotase: HPSJM_01445, HPSJM_02940.
Step 4: (S)-Dihydroorotate <=> Orotate. (S)-Dihydroorotate + Quinone <=> Orotate + Hydroquinone (R01868, EC 1.3.5.2). Catalysed by dihydroorotate dehydrogenase: HPSJM_02295.
Step 5: Orotate + 5-Phospho-alpha-D-ribose 1-diphosphate <=> Orotidine 5'-phosphate. Orotidine 5'-phosphate + Diphosphate <=> Orotate + 5-Phospho-alpha-D-ribose 1-diphosphate (R01870, EC 2.4.2.10). Catalysed by orotate phosphoribosyltransferase: pyrE (HPSJM_06285).
Step 6: Orotidine 5'-phosphate => UMP. Orotidine 5'-phosphate <=> UMP + CO2 (R00965, EC 4.1.1.23). Catalysed by orotidine-5'-phosphate decarboxylase: HPSJM_00025.

Further reactions:
- 3-Oxopropanoate => 3-Hydroxypropanoate. 3-Hydroxypropanoate + NADP+ <=> 3-Oxopropanoate + NADPH + H+ (R09289, EC 1.1.1.-). Catalysed by 3-hydroxy acid dehydrogenase / malonic semialdehyde reductase: HPSJM_05415.
- UMP => Uridine. UMP + H2O <=> Uridine + Orthophosphate (R00963, EC 3.1.3.5). Catalysed by 5'/3'-nucleotidase: surE (HPSJM_04735).
- dUMP => dUDP. ATP + dUMP <=> ADP + dUDP (R02098, EC 2.7.4.9). Catalysed by dTMP kinase: tmk.
- dUMP => Deoxyuridine. dUMP + H2O <=> Deoxyuridine + Orthophosphate (R02102, EC 3.1.3.5). Catalysed by 5'/3'-nucleotidase: surE.
- dTMP => Thymidine. dTMP + H2O <=> Thymidine + Orthophosphate (R01569, EC 3.1.3.5). Catalysed by 5'/3'-nucleotidase: surE.
- dTTP => dTMP. dTTP + H2O <=> dTMP + Diphosphate (R11323, EC 3.6.1.-). Catalysed by nucleoside triphosphate pyrophosphatase: HPSJM_06190.
- UTP => UMP. UTP + H2O <=> UMP + Diphosphate (R00662, EC 3.6.1.-). Catalysed by nucleoside triphosphate pyrophosphatase: HPSJM_06190.
- CTP => CMP. CTP + H2O <=> CMP + Diphosphate (R00515, EC 3.6.1.-). Catalysed by nucleoside triphosphate pyrophosphatase: HPSJM_06190.
- CMP => Cytidine. CMP + H2O <=> Cytidine + Orthophosphate (R00511, EC 3.1.3.5). Catalysed by 5'/3'-nucleotidase: surE.
- dCMP => Deoxycytidine. dCMP + H2O <=> Deoxycytidine + Orthophosphate (R01664, EC 3.1.3.5). Catalysed by 5'/3'-nucleotidase: surE.
- 2'-Deoxy-5-hydroxymethylcytidine-5'-diphosphate => 2'-Deoxy-5-hydroxymethylcytidine-5'-triphosphate. 2'-Deoxy-5-hydroxymethylcytidine-5'-diphosphate + ATP <=> 2'-Deoxy-5-hydroxymethylcytidine-5'-triphosphate + ADP (R00139, EC 2.7.4.6). Catalysed by nucleoside-diphosphate kinase: ndk.
- dCTP => dUTP. dCTP + H2O <=> dUTP + Ammonia (R02325, EC 3.5.4.13). Catalysed by dCTP deaminase: dcd (HPSJM_05330).
- 2',3'-Cyclic UMP => 3'-UMP. 2',3'-Cyclic UMP + H2O <=> 3'-UMP (R03538, EC 3.1.4.16). Catalysed by 2',3'-cyclic-nucleotide 2'-phosphodiesterase / 3'-nucleotidase: HPSJM_00585.
- 3'-UMP => Uridine. 3'-UMP + H2O <=> Uridine + Orthophosphate (R01877, EC 3.1.3.6). Catalysed by 2',3'-cyclic-nucleotide 2'-phosphodiesterase / 3'-nucleotidase: HPSJM_00585; 5'/3'-nucleotidase: surE.
- 2',3'-Cyclic CMP => 3'-CMP. 2',3'-Cyclic CMP + H2O <=> 3'-CMP (R03929, EC 3.1.4.16). Catalysed by 2',3'-cyclic-nucleotide 2'-phosphodiesterase / 3'-nucleotidase: HPSJM_00585.
- 3'-CMP => Cytidine. 3'-CMP + H2O <=> Cytidine + Orthophosphate (R02370, EC 3.1.3.6). Catalysed by 2',3'-cyclic-nucleotide 2'-phosphodiesterase / 3'-nucleotidase: HPSJM_00585; 5'/3'-nucleotidase: surE.

Modules complete in this genome:
- Pyrimidine ribonucleotide biosynthesis, UMP => UDP/UTP,CDP/CTP (M00052)
- Deoxyribonucleotide biosynthesis, ADP/GDP/CDP/UDP => dATP/dGTP/dCTP/dUTP (M00053)
- Pyrimidine deoxyribonucleotide biosynthesis, UDP => dTTP (M00938)
